Folate metabolism in Salmonella enterica subsp enterica serovar Typhimurium str STm3
Subsystem of AGORA2 Salmonella enterica subsp enterica serovar Typhimurium str STm3, a genome-scale metabolic model of Salmonella enterica subsp enterica serovar Typhimurium str STm3, version 2.01. It holds 29 reactions and 32 genes.

- chorismate + L-glutamine => 4-amino-4-deoxychorismate + L-glutamate in the cytosol. 4-amino-4-deoxychorismate synthase (EC 2.6.1.85), encoded by 1218145.3.1771_22.peg or 1218145.3.3430_21.peg.
- 4-amino-4-deoxychorismate => 4-Aminobenzoate + H+ + Pyruvate in the cytosol. 4-aminobenzoate synthase (EC 4.1.3.38), encoded by 1218145.3.1107.peg.
- 2-Amino-4-hydroxy-6-hydroxymethyl-7,8-dihydropteridine + 4-Aminobenzoate => Dihydropteroate + H2O in the cytosol. dihydropteroate synthase (EC 2.5.1.15), encoded by (WP_000764711.1 or B573_RS33730) or WP_000445178.1.
- ATP + Dihydropteroate + L-glutamate => ADP + 7,8-Dihydrofolate + H+ + phosphate in the cytosol. dihydrofolate synthase (EC 6.3.2.12), encoded by 1218145.3.2393_11_19.peg.
- 7,8-Dihydrofolate + NADP+ <=> Folate + NADPH in the cytosol. dihydrofolate reductase (EC 1.5.1.3), encoded by B573_RS32850 or WP_000624379.1.
- 7,8-Dihydrofolate + H+ + NADPH <=> NADP+ + 5,6,7,8-Tetrahydrofolate in the cytosol. Dihydrofolate Reductase (EC 1.5.1.3), encoded by 1218145.3.35_12.peg.
- 5-formyltetrahydrofolate(2-) + L-glutamate <=> H+ + N-Formyl-L-glutamate + 5,6,7,8-Tetrahydrofolate in the cytosol. 5-Formyltetrahydrofolate:L-glutamate N-formiminotransferase, encoded by WP_001285165.1 or B573_RS27875.
- ATP + L-glutamate + 5,6,7,8-Tetrahydrofolate => ADP + H+ + phosphate + Tetrahydrofolyl-[Glu](2) in the cytosol. TetrahydrofolateL-glutamate gamma-ligase (ADP-forming) (EC 6.3.2.17), encoded by 1218145.3.2393_11_19.peg.
- 5-Formiminotetrahydrofolate + L-glutamate <=> N-Formimidoyl-L-glutamate + H+ + 5,6,7,8-Tetrahydrofolate in the cytosol. Glutamate formiminotransferase (EC 2.1.2.5) @ Glutamate formyltransferase, encoded by B573_RS27875 or WP_001285165.1.
- Glycine + NAD+ + 5,6,7,8-Tetrahydrofolate => CO2 + 5,10-Methylenetetrahydrofolate + NADH + Ammonium in the cytosol. Glycine Cleavage System (EC 2.1.2.10), encoded by WP_001266937.1 or WP_000972957.1 or (B573_RS35920 or WP_001028593.1).
- 5-Methyltetrahydrofolate + NADP+ <=> 2 H+ + 5,10-Methylenetetrahydrofolate + NADPH in the cytosol. methylenetetrahydrofolate reductase NADPH2 (EC 1.5.1.20), encoded by B573_RS33595 or WP_000007508.1.
- 5,10-Methylenetetrahydrofolate + NADP+ <=> 5,10-Methenyltetrahydrofolate + NADPH in the cytosol. Methylenetetrahydrofolate Dehydrogenase (NADP) (EC 1.5.1.5), encoded by B573_RS30125 and B573_RS30125.
- 5-formyltetrahydrofolate(2-) + H+ <=> H2O + 5,10-Methenyltetrahydrofolate in the cytosol. aminomethyltransferase, encoded by B573_RS35920 or WP_001028593.1.
- H2O + 5,10-Methenyltetrahydrofolate <=> 10-Formyltetrahydrofolate + H+ in the cytosol. Methenyltetrahydrofolate Cyclohydrolase (EC 3.5.4.9), encoded by B573_RS30125 and B573_RS30125.
- 10-Formyltetrahydrofolate + ATP + 4 L-glutamate => 10-formyltetrahydrofolate-[Glu](5) + ADP + 3 H2O + H+ + phosphate in the cytosol. Folylpolyglutamate Synthetase (10Fthf) (EC 6.3.2.17), encoded by B573_RS39065 and B573_RS39065.
- 10-Formyltetrahydrofolate + H2O => Formate + H+ + 5,6,7,8-Tetrahydrofolate in the cytosol. formyltetrahydrofolate deformylase (EC 3.5.1.10), encoded by B573_RS36365 or WP_001191156.1.
- N2-Formyl-N1-(5-phospho-D-ribosyl)glycinamide + 2 H+ + 5,6,7,8-Tetrahydrofolate <=> N1-(5-Phospho-D-ribosyl)glycinamide + H2O + 5,10-Methenyltetrahydrofolate in the cytosol. rxn03005, encoded by B573_RS35920 or WP_001028593.1.
- 2-Amino-4-hydroxy-6-hydroxymethyl-7,8-dihydropteridine diphosphate + 4-Aminobenzoate => Dihydropteroate + Diphosphate in the cytosol. dihydropteroate synthase (EC 2.5.1.15), encoded by 1218145.3.3258.peg.
- 7,8-dihydroneopterin 3-triphosphate(4-) + 3 H2O => Dihydroneopterin + 2 H+ + 3 phosphate in the cytosol. alkaline phosphatase (Dihydroneopterin) (EC 3.1.3.1), encoded by WP_000174970.1.
- Dihydroneopterin => 2-Amino-4-hydroxy-6-hydroxymethyl-7,8-dihydropteridine + glycolaldehyde in the cytosol. dihydroneopterin aldolase (EC 4.1.2.25), encoded by 1218145.3.3169_7.peg.
- 2-Amino-4-hydroxy-6-hydroxymethyl-7,8-dihydropteridine + ATP => 2-Amino-4-hydroxy-6-hydroxymethyl-7,8-dihydropteridine diphosphate + AMP + H+ in the cytosol. 2-amino-4-hydroxy-6-hydroxymethyldihydropteridine diphosphokinase (EC 2.7.6.3), encoded by 1218145.3.144.peg.
- meso-2,6-Diaminoheptanedioate + H2O + NADP+ <=> H+ + L-2-Amino-6-oxopimelate + NADPH + Ammonium in the cytosol. Meso-diaminopimelate D-dehydrogenase (EC 1.4.1.16), encoded by 1218145.3.2387.peg or 1218145.3.2954.peg.
- 7,8-dihydroneopterin 3-triphosphate(4-) + H2O => Dihydroneopterin monophosphate + H+ + Diphosphate in the cytosol. Dihydroneopterin triphosphate pyrophosphatase (EC 3.6.1.-), no gene assigned.
- Dihydroneopterin monophosphate + H2O => Dihydroneopterin + phosphate in the cytosol. Dihydroneopterin monophosphate dephosphorylase (EC 3.6.1.-), no gene assigned.
- 5-formyltetrahydrofolate(2-) + ATP => ADP + 5,10-Methenyltetrahydrofolate + phosphate in the cytosol. 5-Formethyltetrahydrofolate Cyclo-Ligase (EC 6.3.3.2), encoded by (WP_001520956.1 or B573_RS34885) or WP_001263761.1.
- GTP + H2O => Formamidopyrimidine nucleoside triphosphate in the cytosol. GTP 7, 8-8, 9-Dihydrolase (EC 3.5.4.16), encoded by B573_RS39560.
- Formamidopyrimidine nucleoside triphosphate + H2O => 2,5-Diaminopyrimidine nucleoside triphosphate + Formate + H+ in the cytosol. Formamidopyrimidine Nucleoside Triphosphate 7, 8-8, 9-Dihydrolase (EC 3.5.4.16), encoded by B573_RS39560.
- 2,5-Diaminopyrimidine nucleoside triphosphate => 2,5-Diamino-6-(5-triphosphoryl-3,4-trihydroxy-2-oxopentyl)- amino-4-oxopyrimidine in the cytosol. GTP 7, 8-8, 9-Dihydrolase (EC 3.5.4.16), encoded by B573_RS39560.
- 7,8-dihydroneopterin 3-triphosphate(4-) + H2O => 2,5-Diamino-6-(5-triphosphoryl-3,4-trihydroxy-2-oxopentyl)- amino-4-oxopyrimidine in the cytosol. 2-Amino-4-Hydroxy-6- (Erythro-1, 2, 3-Trihydroxypropyl) Dihydropteridine Triphosphate 7, 8-8, 9-Dihydrolase (EC 3.5.4.16), encoded by B573_RS39560.

Genes: WP_001285165.1, B573_RS27875, 1218145.3.1107.peg, 1218145.3.1771_22.peg, 1218145.3.3430_21.peg, WP_000174970.1, 1218145.3.2387.peg, 1218145.3.2954.peg, B573_RS32850, WP_000624379.1, 1218145.3.35_12.peg, 1218145.3.2393_11_19.peg, 1218145.3.3169_7.peg, WP_000764711.1, B573_RS33730, WP_000445178.1, 1218145.3.3258.peg, B573_RS35920, WP_001028593.1, B573_RS39065, WP_001520956.1, B573_RS34885, WP_001263761.1, B573_RS36365, WP_001191156.1, WP_001266937.1, WP_000972957.1, 1218145.3.144.peg, B573_RS33595, WP_000007508.1, B573_RS30125, B573_RS39560